# Cardiolipin Biosynthesis CL(i-12:0/i-20:0/i-20:0/a-17:0) (SMP0053902, PW054810)

Organism: Homo sapiens
Category: Disease

## Summary
Cardiolipin (CL) is an important component of the inner mitochondrial membrane where it constitutes about 20% of the total lipid composition. It is essential for the optimal function of numerous enzymes that are involved in mitochondrial energy metabolism. (Wikipedia) Cardiolipin biosynthesis occurs mainly in the mitochondria, but there also exists an alternative synthesis route for CDP-diacylglycerol that takes place in the endoplasmic reticulum. This second route may supplement this pathway. All membrane-localized enzymes are coloured dark green in the image. First, dihydroxyacetone phosphate (or glycerone phosphate) from glycolysis is used by the cytosolic enzyme glycerol-3-phosphate dehydrogenase [NAD(+)] to synthesize sn-glycerol 3-phosphate. Second, the mitochondrial outer membrane enzyme glycerol-3-phosphate acyltransferase esterifies an acyl-group to the sn-1 position of sn-glycerol 3-phosphate to form 1-acyl-sn-glycerol 3-phosphate (lysophosphatidic acid or LPA). Third, the enzyme 1-acyl-sn-glycerol-3-phosphate acyltransferase converts LPA into phosphatidic acid (PA or 1,2-diacyl-sn-glycerol 3-phosphate) by esterifying an acyl-group to the sn-2 position of the glycerol backbone. PA is then transferred to the inner mitochondrial membrane to continue cardiolipin synthesis. Fourth, magnesium-dependent phosphatidate cytidylyltransferase catalyzes the conversion of PA into CDP-diacylglycerol. Fifth, CDP-diacylglycerol--glycerol-3-phosphate 3-phosphatidyltransferase synthesizes phosphatidylglycerophosphate (PGP). Sixth, phosphatidylglycerophosphatase and protein-tyrosine phosphatase dephosphorylates PGP to form phosphatidylglycerol (PG). Last, cardiolipin synthase catalyzes the synthesis of cardiolipin by transferring a phosphatidyl group from a second CDP-diacylglycerol to PG. It requires a divalent metal cation cofactor. Newly synthesized cardiolipins undergo remodeling, a process carried out by the enzyme tafazzin. A mutated tafazzin gene disrupts this post-synthetic remodeling and causes Barth syndrome (BTHS), an X-linked human disease (PMID: 16973164). BTHS patients seem to lack acyl specificity and consequently, many potential cardiolipin species can exist (PMID: 16226238).

## Proteins
Phosphatidate cytidylyltransferase 2 (CDS2, O95674); Cardiolipin synthase (CRLS1, Q9UJA2); CDP-diacylglycerol--glycerol-3-phosphate 3-phosphatidyltransferase, mitochondrial (PGS1, Q32NB8); Glycerol-3-phosphate acyltransferase 1, mitochondrial (GPAM, Q9HCL2); Glycerol-3-phosphate dehydrogenase [NAD(+)], cytoplasmic (GPD1, P21695); Phosphatidylglycerophosphatase and protein-tyrosine phosphatase 1 (PTPMT1, Q8WUK0); 1-acyl-sn-glycerol-3-phosphate acyltransferase epsilon (AGPAT5, Q9NUQ2)

## Metabolites
CDP-DG(i-12:0/i-20:0); CDP-DG(i-20:0/a-17:0); CL(i-12:0/i-20:0/i-20:0/a-17:0); Coenzyme A; Cytidine monophosphate; Cytidine triphosphate; Dihydroxyacetone phosphate; Glycerol 3-phosphate; Hydrogen Ion; Isododecanoyl-CoA; Isoeicosanoyl-CoA; LPA(i-12:0/0:0); NAD; NADH; PA(i-12:0/i-20:0); PG(i-12:0/i-20:0); PGP(i-12:0/i-20:0); Phosphate; Pyrophosphate; Water

## Reactions and transport
1. NADH + Dihydroxyacetone phosphate + Hydrogen Ion => NAD + Glycerol 3-phosphate; enzyme: Glycerol-3-phosphate dehydrogenase [NAD(+)], cytoplasmic (GPD1)
2. Isododecanoyl-CoA + Glycerol 3-phosphate => Coenzyme A + LPA(i-12:0/0:0); enzyme: Glycerol-3-phosphate acyltransferase 1, mitochondrial (GPAM)
3. LPA(i-12:0/0:0) + Isoeicosanoyl-CoA => Coenzyme A + PA(i-12:0/i-20:0); enzyme: 1-acyl-sn-glycerol-3-phosphate acyltransferase epsilon (AGPAT5)
4. Cytidine triphosphate + PA(i-12:0/i-20:0) => CDP-DG(i-12:0/i-20:0) + Pyrophosphate; enzyme: Phosphatidate cytidylyltransferase 2 (CDS2); EC 2.7.7.41
5. CDP-DG(i-12:0/i-20:0) + Glycerol 3-phosphate => Cytidine monophosphate + PGP(i-12:0/i-20:0); enzyme: CDP-diacylglycerol--glycerol-3-phosphate 3-phosphatidyltransferase, mitochondrial (PGS1); EC 2.7.8.5
6. Water + PGP(i-12:0/i-20:0) => Phosphate + PG(i-12:0/i-20:0); enzyme: Phosphatidylglycerophosphatase and protein-tyrosine phosphatase 1 (PTPMT1)
7. CDP-DG(i-20:0/a-17:0) + PG(i-12:0/i-20:0) => Cytidine monophosphate + CL(i-12:0/i-20:0/i-20:0/a-17:0); enzyme: Cardiolipin synthase (CRLS1)

## Linked pathways
Glycolysis via Dihydroxyacetone phosphate

## References
PMID 16678169, PMID 21173190, PMID 22409430, PMID 18238778, PMID 16460752, PMID 24549054, PMID 7772607, PMID 14702039, PMID 17974005